Arginine and proline metabolism in Candidatus Melainabacteria bacterium MEL.A1
Subsystem of 1899017.0 (lanl/friendlyNets), a genome-scale metabolic model of Candidatus Melainabacteria bacterium MEL.A1. It holds 10 reactions and 4 genes.
The model file names no subsystems; reactions are grouped by the subsystem or pathway that their identifiers have in BiGG, VMH, KEGG or MetaCyc, so a group may be only a fragment of its pathway.

1. ATP:L-glutamate 5-phosphotransferase (rxn00179_c0), EC 2.7.2.11
   L-Glutamate + ATP → L-Glutamyl 5-phosphate + ADP  (cytosol)
   Genes: AOR39426.1

2. L-glutamate-5-semialdehyde:NADP+ 5-oxidoreductase (phosphorylating) (rxn02373_c0), EC 1.2.1.41
   NADPH + H+ + L-Glutamyl 5-phosphate → L-Glutamate5-semialdehyde + NADP + Phosphate  (cytosol)
   Genes: AOR38893.1

3. L-glutamate 5-semialdehyde dehydratase (spontaneous) (rxn02374_c0)
   L-Glutamate5-semialdehyde → H2O + H+ + 1-Pyrroline-5-carboxylate  (cytosol)

4. L-Proline:NADP+ 5-oxidoreductase (rxn00931_c0), EC 1.5.1.2
   NADP + L-Proline ⇌ 1-Pyrroline-5-carboxylate + NADPH + 2 H+  (cytosol)
   Genes: AOR38274.1

5. L-Proline:NAD+ 5-oxidoreductase (rxn00929_c0), EC 1.5.1.2
   NAD + L-Proline ⇌ NADH + 2 H+ + 1-Pyrroline-5-carboxylate  (cytosol)
   Genes: AOR38274.1

6. L-Ornithine:2-oxo-acid aminotransferase (rxn00467_c0), EC 2.6.1.13
   L-Glutamate + L-Glutamate5-semialdehyde → 2-Oxoglutarate + Ornithine  (cytosol)

7. L-ornithine carboxy-lyase (putrescine-forming) (rxn00470_c0), EC 4.1.1.17
   Ornithine + H+ → CO2 + Putrescine  (cytosol)

8. carboxyspermidine:NADP+ oxidoreductase (rxn15947_c0), EC 1.5.1.-, 1.5.1.43
   NADPH + H+ + Putrescine + L-Aspartate4-semialdehyde → H2O + NADP + (2S)-2-amino-5-[(3-aminopropyl)amino]pentanoate  (cytosol)

9. carboxyspermidine carboxy-lyase (spermidine-forming) (rxn15949_c0), EC 4.1.1.-, 4.1.1.96
   (2S)-2-amino-5-[(3-aminopropyl)amino]pentanoate + H+ → CO2 + Spermidine  (cytosol)

10. Agmatine amidinohydrolase (rxn00858_c0), EC 3.5.3.11
   Agmatine + H2O → Urea + Putrescine  (cytosol)
   Genes: AOR38989.1

Genes: AOR39426.1, AOR38274.1, AOR38989.1, AOR38893.1